Glutathione metabolism in Ligilactobacillus agilis DSM 20509
Subsystem of Lactobacillus agilis DSM 20509 (Tjmoutinho/Lactobacillus), a genome-scale metabolic model of Ligilactobacillus agilis DSM 20509. It holds 4 reactions and 4 genes.
The model file names no subsystems; reactions are grouped by the subsystem or pathway that their identifiers have in BiGG, VMH, KEGG or MetaCyc, so a group may be only a fragment of its pathway.

- H2O + Cys-Gly <=> Glycine + L-Cysteine in the cytosol. L-cysteinylglycine dipeptidase (EC 3.4.11.1, 3.4.11.2, 3.4.11.23), encoded by 1423718_._3_._peg_._776 or 1423718_._3_._peg_._113.
- ATP + L-Glutamate + L-Cysteine => ADP + Phosphate + H+ + gamma-Glutamylcysteine in the cytosol. L-Glutamate:L-cysteine gamma-ligase (ADP-forming) (EC 6.3.2.2), encoded by 1423718_._3_._peg_._1157.
- L-Glutamate + Cys-Gly => H2O + GSH in the cytosol. glutathione gamma-glutamylaminopeptidase (EC 2.3.2.2, 3.4.19.13), no gene assigned.
- 2 GSH + H2S2O3 <=> H+ + Sulfite + Oxidized glutathione + H2S in the cytosol. Thiosulfate:thiol sulfurtransferase (EC 2.8.1.3), encoded by 1423718_._3_._peg_._1676.